SRR9220127.asm1 (Gibbons-Lab/2021_microbiome_course_data): Cell Envelope Biosynthesis, Cellulose Metabolism
Organism: an organism or community that the file does not name
3 reactions and 5 genes.
The model file names no subsystems; reactions are grouped by the subsystem or pathway that their identifiers have in BiGG, VMH, KEGG or MetaCyc, so a group may be only a fragment of its pathway.

reaction | equation | compartment | EC | gene rule | PMID
CELLS: Cellulose synthase  UDP forming | H2O [cytosol] + 4 UDPglucose [cytosol] => Cellulose (n=4 repeating units) [periplasm] + 4 H+ [cytosol] + 4 UDP [cytosol] | several | - | k141_456_10 and k141_456_7 and k141_456_8 | -
CELASEpp: Endo 1 4 D glucanase cellolose | Cellulose (n=4 repeating units) + H2O => 2 Cellobiose | periplasm | - | k141_456_9 | -
BGLApp: Beta glucosidase  periplasmic | Cellobiose + H2O => 2 D-Glucose | periplasm | - | k141_691_78 | -